Metabolic pathways - Setaria italica (foxtail millet) (part 4 of 12)
KEGG pathway sita01100
Organism: Setaria italica (foxtail millet) (Eukaryotes > Plants > Monocots > Grass family)
Projected from a reference pathway through KEGG orthologs, so not all of it need apply to this organism.

Gibberellin A4/A1 biosynthesis, plants, GA12/GA53 => GA4/GA1 (module M00928, complete in this genome)
6. Gibberellin A44 diacid <=> Gibberellin A19. Gibberellin A44 diacid + 2-Oxoglutarate + Oxygen <=> Gibberellin A19 + Succinate + CO2 + H2O (R03806, EC 1.14.11.12). Catalysed by gibberellin-44 dioxygenase: 101757152, 101760262, 101766258, 101767799.
7. Gibberellin A19 <=> Gibberellin A20. Gibberellin A19 + 2 2-Oxoglutarate + 2 Oxygen <=> Gibberellin A20 + 3 CO2 + 2 Succinate + H2O (R03807, EC 1.14.11.12). Catalysed by gibberellin-44 dioxygenase: 101757152, 101760262, 101766258, 101767799.
8. Gibberellin A20 <=> Gibberellin A1. Gibberellin A20 + 2-Oxoglutarate + Oxygen <=> Gibberellin A1 + Succinate + CO2 (R03009, EC 1.14.11.15). Catalysed by gibberellin 3beta-dioxygenase: 101752969, 101753273.

Shikimate pathway, phosphoenolpyruvate + erythrose-4P => chorismate (module M00022, complete in this genome)
1. Phosphoenolpyruvate + D-Erythrose 4-phosphate <=> 2-Dehydro-3-deoxy-D-arabino-heptonate 7-phosphate. Phosphoenolpyruvate + D-Erythrose 4-phosphate + H2O <=> 2-Dehydro-3-deoxy-D-arabino-heptonate 7-phosphate + Orthophosphate (R01826, EC 2.5.1.54). Catalysed by 3-deoxy-7-phosphoheptulonate synthase: 101761273, 101775939, 101783045.
2. 2-Dehydro-3-deoxy-D-arabino-heptonate 7-phosphate <=> 3-Dehydroquinate. 2-Dehydro-3-deoxy-D-arabino-heptonate 7-phosphate <=> 3-Dehydroquinate + Orthophosphate (R03083, EC 4.2.3.4). Catalysed by 3-dehydroquinate synthase: 101782627.
3. 3-Dehydroquinate <=> 3-Dehydroshikimate. 3-Dehydroquinate <=> 3-Dehydroshikimate + H2O (R03084, EC 4.2.1.10). Catalysed by 3-dehydroquinate dehydratase / shikimate dehydrogenase: 101770856, 101771065, 101771456.
4. 3-Dehydroshikimate <=> Shikimate. Shikimate + NADP+ <=> 3-Dehydroshikimate + NADPH + H+ (R02413, EC 1.1.1.25). Catalysed by 3-dehydroquinate dehydratase / shikimate dehydrogenase: 101770856, 101771065, 101771456.
5. Shikimate <=> Shikimate 3-phosphate. ATP + Shikimate <=> ADP + Shikimate 3-phosphate (R02412, EC 2.7.1.71). Catalysed by shikimate kinase: 101754017, 101754585, 101770338.
6. Shikimate 3-phosphate <=> 5-O-(1-Carboxyvinyl)-3-phosphoshikimate. Phosphoenolpyruvate + Shikimate 3-phosphate <=> Orthophosphate + 5-O-(1-Carboxyvinyl)-3-phosphoshikimate (R03460, EC 2.5.1.19). Catalysed by 3-phosphoshikimate 1-carboxyvinyltransferase: 101763104.
7. 5-O-(1-Carboxyvinyl)-3-phosphoshikimate <=> Chorismate. 5-O-(1-Carboxyvinyl)-3-phosphoshikimate <=> Chorismate + Orthophosphate (R01714, EC 4.2.3.5). Catalysed by chorismate synthase: 101786190.

C5 isoprenoid biosynthesis, mevalonate pathway (module M00095, complete in this genome)
1. Acetyl-CoA <=> Acetoacetyl-CoA. Reaction R00238 (101752713, 101762107, 101771647, 101762691, 101777905), as in step 28 of module M00087.
2. Acetoacetyl-CoA + Acetyl-CoA <=> (S)-3-Hydroxy-3-methylglutaryl-CoA. (S)-3-Hydroxy-3-methylglutaryl-CoA + CoA <=> Acetyl-CoA + H2O + Acetoacetyl-CoA (R01978, EC 2.3.3.10). Catalysed by hydroxymethylglutaryl-CoA synthase: 101757046, 101761667, 101778463.
3. (S)-3-Hydroxy-3-methylglutaryl-CoA <=> (R)-Mevalonate. (R)-Mevalonate + CoA + 2 NADP+ <=> (S)-3-Hydroxy-3-methylglutaryl-CoA + 2 NADPH + 2 H+ (R02082, EC 1.1.1.34). Catalysed by hydroxymethylglutaryl-CoA reductase (NADPH): 101754923, 101777103, 101777901.
4. (R)-Mevalonate <=> (R)-5-Phosphomevalonate. ATP + (R)-Mevalonate <=> ADP + (R)-5-Phosphomevalonate (R02245, EC 2.7.1.36). Catalysed by mevalonate kinase: 101761036, 101779972.
5. (R)-5-Phosphomevalonate <=> (R)-5-Diphosphomevalonate. ATP + (R)-5-Phosphomevalonate <=> ADP + (R)-5-Diphosphomevalonate (R03245, EC 2.7.4.2). Catalysed by phosphomevalonate kinase: 101757567.
6. (R)-5-Diphosphomevalonate <=> Isopentenyl diphosphate. ATP + (R)-5-Diphosphomevalonate <=> ADP + Orthophosphate + Isopentenyl diphosphate + CO2 (R01121, EC 4.1.1.33). Catalysed by diphosphomevalonate decarboxylase: 101783413, 101785083.
7. Isopentenyl diphosphate <=> Dimethylallyl diphosphate. Reaction R01123 (101757120, 101757504, 101776451), as in step 8 of module M00096.

Tryptophan biosynthesis, chorismate => tryptophan (module M00023, complete in this genome)
1. Chorismate <=> Anthranilate. Chorismate + Ammonia <=> Anthranilate + Pyruvate + H2O (R00985, EC 4.1.3.27). Catalysed by anthranilate synthase component I: 101780108, 101780676; anthranilate synthase component II: 101780787, 101786397. Alternatively: Chorismate + L-Glutamine <=> Anthranilate + Pyruvate + L-Glutamate (R00986, EC 4.1.3.27). Catalysed by anthranilate synthase component I: 101780108, 101780676; anthranilate synthase component II: 101780787, 101786397.
2. Anthranilate <=> N-(5-Phospho-D-ribosyl)anthranilate. N-(5-Phospho-D-ribosyl)anthranilate + Diphosphate <=> Anthranilate + 5-Phospho-alpha-D-ribose 1-diphosphate (R01073, EC 2.4.2.18). Catalysed by anthranilate phosphoribosyltransferase: 101767199.
3. N-(5-Phospho-D-ribosyl)anthranilate <=> 1-(2-Carboxyphenylamino)-1-deoxy-D-ribulose 5-phosphate (R03509, EC 5.3.1.24). Catalysed by phosphoribosylanthranilate isomerase: 101778791, 101784063.
4. 1-(2-Carboxyphenylamino)-1-deoxy-D-ribulose 5-phosphate <=> Indoleglycerol phosphate. 1-(2-Carboxyphenylamino)-1-deoxy-D-ribulose 5-phosphate <=> Indoleglycerol phosphate + CO2 + H2O (R03508, EC 4.1.1.48). Catalysed by indole-3-glycerol phosphate synthase: 101763023, 101763179, 101765082, 101775600.
5. Indoleglycerol phosphate <=> L-Tryptophan. L-Serine + Indoleglycerol phosphate <=> L-Tryptophan + D-Glyceraldehyde 3-phosphate + H2O (R02722, EC 4.2.1.20). Catalysed by tryptophan synthase alpha chain: 101767567, 101772614; tryptophan synthase beta chain: 101779517; tryptophan synthase beta chain: 101784449.

Ornithine biosynthesis, glutamate => ornithine (module M00028, complete in this genome)
1. L-Glutamate <=> N-Acetyl-L-glutamate. Acetyl-CoA + L-Glutamate <=> CoA + N-Acetyl-L-glutamate (R00259, EC 2.3.1.1). Catalysed by glutamate N-acetyltransferase / amino-acid N-acetyltransferase: 101772146; amino-acid N-acetyltransferase: 101773856, 101786322.
2. N-Acetyl-L-glutamate <=> N-Acetyl-L-glutamate 5-phosphate. ATP + N-Acetyl-L-glutamate <=> ADP + N-Acetyl-L-glutamate 5-phosphate (R02649, EC 2.7.2.8). Catalysed by acetylglutamate kinase: 101763731, 101785414.
3. N-Acetyl-L-glutamate 5-phosphate <=> N-Acetyl-L-glutamate 5-semialdehyde. N-Acetyl-L-glutamate 5-semialdehyde + Orthophosphate + NADP+ <=> N-Acetyl-L-glutamate 5-phosphate + NADPH + H+ (R03443, EC 1.2.1.38). Catalysed by N-acetyl-gamma-glutamyl-phosphate reductase: 101753911.
4. N-Acetyl-L-glutamate 5-semialdehyde <=> N-Acetylornithine. N-Acetylornithine + 2-Oxoglutarate <=> N-Acetyl-L-glutamate 5-semialdehyde + L-Glutamate (R02283, EC 2.6.1.11). Catalysed by acetylornithine aminotransferase: 101753618.
5. N-Acetylornithine <=> L-Ornithine. N-Acetylornithine + H2O <=> Acetate + L-Ornithine (R00669, EC 3.5.1.14, 3.5.1.16). Catalysed by acetylornithine deacetylase: 101782595; aminoacylase: 101779195, 101785165. Alternatively: N-Acetylornithine + L-Glutamate <=> L-Ornithine + N-Acetyl-L-glutamate (R02282, EC 2.3.1.35). Catalysed by glutamate N-acetyltransferase / amino-acid N-acetyltransferase: 101772146.

Pyrimidine degradation, uracil => beta-alanine, thymine => 3-aminoisobutanoate (module M00046, complete in this genome)
1. Uracil <=> 5,6-Dihydrouracil. 5,6-Dihydrouracil + NADP+ <=> Uracil + NADPH + H+ (R00978, EC 1.3.1.2). Catalysed by dihydropyrimidine dehydrogenase (NADP+): 101776256.
2. 5,6-Dihydrouracil <=> 3-Ureidopropionate. 5,6-Dihydrouracil + H2O <=> 3-Ureidopropionate (R02269, EC 3.5.2.2). Catalysed by dihydropyrimidinase: 101770567.
3. 3-Ureidopropionate <=> beta-Alanine. 3-Ureidopropionate + H2O <=> beta-Alanine + CO2 + Ammonia (R00905, EC 3.5.1.6). Catalysed by beta-ureidopropionase: 101767530.
4. New starting compound: Thymine <=> (R)-5,6-Dihydrothymine. (R)-5,6-Dihydrothymine + NADP+ <=> Thymine + NADPH + H+ (R01415, EC 1.3.1.2). Catalysed by dihydropyrimidine dehydrogenase (NADP+): 101776256.
5. (R)-5,6-Dihydrothymine <=> (R)-3-Ureidoisobutyrate. (R)-5,6-Dihydrothymine + H2O <=> (R)-3-Ureidoisobutyrate (R03055, EC 3.5.2.2). Catalysed by dihydropyrimidinase: 101770567.
6. (R)-3-Ureidoisobutyrate <=> (R)-3-Amino-2-methylpropanoate. (R)-3-Ureidoisobutyrate + H2O <=> (R)-3-Amino-2-methylpropanoate + CO2 + Ammonia (R04666, EC 3.5.1.6). Catalysed by beta-ureidopropionase: 101767530.

Glyoxylate cycle (module M00012, complete in this genome)
1. Acetyl-CoA + Oxaloacetate <=> Citrate. Reaction R00351 (101771119, 101786364), as in step 1 of module M00009.
2. Citrate <=> cis-Aconitate. Reaction R01325 (101753164, 101758928), as in step 2 of module M00009.
3. cis-Aconitate <=> Isocitrate. Reaction R01900 (101753164, 101758928), as in step 2 of module M00009.
4. Isocitrate <=> Glyoxylate. Isocitrate <=> Succinate + Glyoxylate (R00479, EC 4.1.3.1). Catalysed by isocitrate/methylisocitrate lyase: 101774000.
5. Acetyl-CoA + Glyoxylate <=> (S)-Malate. (S)-Malate + CoA <=> Acetyl-CoA + H2O + Glyoxylate (R00472, EC 2.3.3.9). Catalysed by malate synthase: 101786533.
6. (S)-Malate <=> Oxaloacetate. Reaction R00342 (101760275, 101765343, 101760979, 101761852, 101771167, 101771269, 101772404, 101775144, 101779301), as in step 10 of module M00009.

C4-dicarboxylic acid cycle, NAD - malic enzyme type (module M00171, complete in this genome)
1. Phosphoenolpyruvate <=> Oxaloacetate. Orthophosphate + Oxaloacetate <=> H2O + Phosphoenolpyruvate + CO2 (R00345, EC 4.1.1.31). Catalysed by phosphoenolpyruvate carboxylase: PPC1 (101752877), 101754610, 101764206, 101776545, 101778256.
2. Oxaloacetate <=> L-Aspartate. L-Aspartate + 2-Oxoglutarate <=> Oxaloacetate + L-Glutamate (R00355, EC 2.6.1.1). Catalysed by aspartate aminotransferase, chloroplastic: 101754781; aspartate aminotransferase, cytoplasmic: 101771115; aspartate aminotransferase, mitochondrial: 101760319, 101784980.
3. L-Aspartate <=> Oxaloacetate. Reaction R00355 (101754781, 101771115, 101760319, 101784980), as in step 2 of module M00171.
4. Oxaloacetate <=> (S)-Malate. Reaction R00342 (101760275, 101765343, 101760979, 101761852, 101771167, 101771269, 101772404, 101775144, 101779301), as in step 10 of module M00009.
5. (S)-Malate <=> Pyruvate. (S)-Malate + NAD+ <=> Pyruvate + CO2 + NADH + H+ (R00214, EC 1.1.1.39). Catalysed by malate dehydrogenase (decarboxylating): 101754809, 101758088.
6. Pyruvate <=> L-Alanine. L-Alanine + 2-Oxoglutarate <=> Pyruvate + L-Glutamate (R00258, EC 2.6.1.2). Catalysed by alanine transaminase: 101783864, 101784434, 101784839; glutamate--glyoxylate aminotransferase: 101767913.
7. L-Alanine <=> Pyruvate. Reaction R00258 (101783864, 101784434, 101784839, 101767913), as in step 6 of module M00171.
8. Pyruvate <=> Phosphoenolpyruvate. ATP + Pyruvate + Orthophosphate <=> AMP + Phosphoenolpyruvate + Diphosphate (R00206, EC 2.7.9.1). Catalysed by pyruvate, orthophosphate dikinase: 101754322, 101760933.

Pyrimidine deoxyribonucleotide biosynthesis, UDP => dTTP (module M00938, complete in this genome)
1. UDP <=> dUDP. Reaction R02018 (101769230, 101770596, 101777285, 101763742, 101781737), as in step 7 of module M00053.
2. dUDP <=> dUTP. Reaction R02331 (101755658, 101766493, 101780441, 101781016, 101781699), as in step 8 of module M00053.
3. dUTP <=> dUMP. dUTP + H2O <=> dUMP + Diphosphate (R02100, EC 3.6.1.23). Catalysed by dUTP diphosphatase: 101764341.
4. dUMP <=> dTMP. dUMP + 5,10-Methylenetetrahydrofolate <=> Dihydrofolate + dTMP (R02101, EC 2.1.1.45). Catalysed by dihydrofolate reductase / thymidylate synthase: 101772369, 101778216.
5. dTMP <=> dTDP. ATP + dTMP <=> ADP + dTDP (R02094, EC 2.7.4.9). Catalysed by dTMP kinase: 101763869, 101776992.
6. dTDP <=> dTTP. ATP + dTDP <=> ADP + dTTP (R02093, EC 2.7.4.6). Catalysed by nucleoside-diphosphate kinase: 101755658, 101766493, 101780441, 101781016, 101781699.

Thiamine biosynthesis, plants, AIR (+ NAD+) => TMP/thiamine/TPP (module M00897, complete in this genome)
1. Glycine + NAD+ <=> ADP-5-ethyl-4-methylthiazole-2-carboxylate. NAD+ + Glycine + [Protein]-L-cysteine <=> ADP-5-ethyl-4-methylthiazole-2-carboxylate + Nicotinamide + [Protein]-dehydroalanine + 3 H2O (R10685, EC 2.4.2.60). Catalysed by cysteine-dependent adenosine diphosphate thiazole synthase: 101752840, 101774400.
2. ADP-5-ethyl-4-methylthiazole-2-carboxylate <=> 2-(2-Carboxy-4-methylthiazol-5-yl)ethyl phosphate. Reaction R10711. No gene is listed for this step.
3. New starting compound: Aminoimidazole ribotide <=> 4-Amino-2-methyl-5-(phosphooxymethyl)pyrimidine. Aminoimidazole ribotide + S-Adenosyl-L-methionine <=> 4-Amino-2-methyl-5-(phosphooxymethyl)pyrimidine + 5'-Deoxyadenosine + L-Methionine + Formate + CO (R03472, EC 4.1.99.17). Catalysed by phosphomethylpyrimidine synthase: 101761078.
4. 4-Amino-2-methyl-5-(phosphooxymethyl)pyrimidine <=> 4-Amino-5-hydroxymethyl-2-methylpyrimidine diphosphate. ATP + 4-Amino-2-methyl-5-(phosphooxymethyl)pyrimidine <=> ADP + 4-Amino-5-hydroxymethyl-2-methylpyrimidine diphosphate (R04509, EC 2.7.4.7). Catalysed by hydroxymethylpyrimidine kinase / phosphomethylpyrimidine kinase / thiamine-phosphate diphosphorylase: 101753596.
5. 4-Amino-5-hydroxymethyl-2-methylpyrimidine diphosphate + 2-(2-Carboxy-4-methylthiazol-5-yl)ethyl phosphate <=> Thiamin monophosphate. 4-Amino-5-hydroxymethyl-2-methylpyrimidine diphosphate + 2-(2-Carboxy-4-methylthiazol-5-yl)ethyl phosphate <=> Thiamin monophosphate + Diphosphate + CO2 (R10712, EC 2.5.1.3). Catalysed by hydroxymethylpyrimidine kinase / phosphomethylpyrimidine kinase / thiamine-phosphate diphosphorylase: 101753596.
6. Thiamin monophosphate <=> Thiamine. Thiamin monophosphate + H2O <=> Thiamine + Orthophosphate (R02135, EC 3.1.3.100). Catalysed by ribosome biogenesis GTPase / thiamine phosphate phosphatase: 101758312; thiamine phosphate phosphatase / amino-HMP aminohydrolase: 101769001.
7. Thiamine <=> Thiamin diphosphate. ATP + Thiamine <=> AMP + Thiamin diphosphate (R00619, EC 2.7.6.2). Catalysed by thiamine pyrophosphokinase: 101764298, 101782163.

Guanine ribonucleotide biosynthesis, IMP => GDP,GTP (module M00050, complete in this genome)
1. IMP <=> Xanthosine 5'-phosphate. IMP + NAD+ + H2O <=> Xanthosine 5'-phosphate + NADH + H+ (R01130, EC 1.1.1.205). Catalysed by IMP dehydrogenase: 101780050, 101781461.
2. Xanthosine 5'-phosphate <=> GMP. ATP + Xanthosine 5'-phosphate + Ammonia <=> AMP + Diphosphate + GMP (R01230, EC 6.3.5.2). Catalysed by GMP synthase (glutamine-hydrolysing): 101773563. Alternatively: ATP + Xanthosine 5'-phosphate + L-Glutamine + H2O <=> AMP + Diphosphate + GMP + L-Glutamate (R01231, EC 6.3.5.2). Catalysed by GMP synthase (glutamine-hydrolysing): 101773563.
3. GMP <=> GDP. ATP + GMP <=> ADP + GDP (R00332, EC 2.7.4.8). Catalysed by guanylate kinase: 101760001, 101784157.
4. GDP <=> GTP. ATP + GDP <=> ADP + GTP (R00330, EC 2.7.4.6). Catalysed by nucleoside-diphosphate kinase: 101755658, 101766493, 101780441, 101781016, 101781699.

Pyrimidine ribonucleotide biosynthesis, UMP => UDP/UTP,CDP/CTP (module M00052, complete in this genome)
1. UMP <=> UDP. ATP + UMP <=> ADP + UDP (R00158, EC 2.7.4.14, 2.7.4.22). Catalysed by uridylate kinase: 101761607, 101778293; UMP-CMP kinase: 101771934, 101773703, 101776677, 101777840.
2. UDP <=> UTP. ATP + UDP <=> ADP + UTP (R00156, EC 2.7.4.6). Catalysed by nucleoside-diphosphate kinase: 101755658, 101766493, 101780441, 101781016, 101781699.
3. UTP <=> CTP. ATP + UTP + Ammonia <=> ADP + Orthophosphate + CTP (R00571, EC 6.3.4.2). Catalysed by CTP synthase: 101769502, 101770039, 101775508, 101783072. Alternatively: ATP + UTP + L-Glutamine + H2O <=> ADP + Orthophosphate + CTP + L-Glutamate (R00573, EC 6.3.4.2). Catalysed by CTP synthase: 101769502, 101770039, 101775508, 101783072.
4. CTP <=> CDP. ATP + CDP <=> ADP + CTP (R00570, EC 2.7.4.6). Catalysed by nucleoside-diphosphate kinase: 101755658, 101766493, 101780441, 101781016, 101781699.

Flavanone biosynthesis, phenylalanine => naringenin (module M00137, complete in this genome)
1. L-Phenylalanine <=> trans-Cinnamate. Reaction R00697 (101756700, 101780720, 101781123, 101781518, 101781925, 101756300, 101766005, 101780319), as in step 1 of module M00039.
2. trans-Cinnamate <=> 4-Coumarate. Reaction R02253 (101768416, 101773281), as in step 2 of module M00039.
3. 4-Coumarate <=> p-Coumaroyl-CoA. Reaction R01616 (101757683, 101762300, 101764384, 101766826, 101769243, 101769729, 101770138, 101773471, 101774168, 101775054, 101776033, 101776259, 101776596, 101780161, 101781346, 101781746), as in step 4 of module M00039.
4. p-Coumaroyl-CoA <=> Naringenin chalcone. p-Coumaroyl-CoA + 3 Malonyl-CoA <=> Naringenin chalcone + 4 CoA + 3 CO2 (R01613, EC 2.3.1.74). Catalysed by chalcone synthase: 101760249, 101773427, 101774247, 101774657, 101783722.
5. Naringenin chalcone <=> Naringenin. Naringenin <=> Naringenin chalcone (R02446, EC 5.5.1.6). Catalysed by chalcone isomerase: 101769182, 111256611, 111257983.

Tyrosine degradation, tyrosine => homogentisate (module M00044, complete in this genome)
1. L-Tyrosine <=> 3-(4-Hydroxyphenyl)pyruvate. L-Tyrosine + 2-Oxoglutarate <=> 3-(4-Hydroxyphenyl)pyruvate + L-Glutamate (R00734, EC 2.6.1.1, 2.6.1.5, 2.6.1.9). Catalysed by aspartate aminotransferase, chloroplastic: 101754781; tyrosine aminotransferase: 101755781, 101758101, 101769783, 101770190, 101771219, 101782097, 101785339; histidinol-phosphate aminotransferase: 101765452; aspartate aminotransferase, cytoplasmic: 101771115; aspartate aminotransferase, mitochondrial: 101760319, 101784980; bifunctional aspartate aminotransferase and glutamate/aspartate-prephenate aminotransferase: 101768098.
2. 3-(4-Hydroxyphenyl)pyruvate <=> Homogentisate. 3-(4-Hydroxyphenyl)pyruvate + Oxygen <=> Homogentisate + CO2 (R02521, EC 1.13.11.27). Catalysed by 4-hydroxyphenylpyruvate dioxygenase: 101756001, 101764497.
3. Homogentisate <=> 4-Maleylacetoacetate. Homogentisate + Oxygen <=> 4-Maleylacetoacetate (R02519, EC 1.13.11.5). Catalysed by homogentisate 1,2-dioxygenase: 101760684.
4. 4-Maleylacetoacetate <=> 4-Fumarylacetoacetate (R03181, EC 5.2.1.2). Catalysed by maleylacetoacetate isomerase: 101769581, 101771704, 101782266, 101786228, 105913534.
5. 4-Fumarylacetoacetate <=> Acetoacetate + Fumarate. Acetoacetate + Fumarate <=> 4-Fumarylacetoacetate + H2O (R01364, EC 3.7.1.2). Catalysed by fumarylacetoacetase: 101777884.

NAD biosynthesis, aspartate => quinolinate => NAD (module M00115, complete in this genome)
1. L-Aspartate <=> Iminoaspartate. L-Aspartate + Oxygen <=> Iminoaspartate + Hydrogen peroxide (R00481, EC 1.4.3.16). Catalysed by L-aspartate oxidase: 101768425.
2. Iminoaspartate <=> Quinolinate. Quinolinate + 2 H2O + Orthophosphate <=> Iminoaspartate + Glycerone phosphate (R04292, EC 2.5.1.72). Catalysed by quinolinate synthase: 101765379.
3. Quinolinate <=> Nicotinate D-ribonucleotide. Nicotinate D-ribonucleotide + Diphosphate + CO2 <=> Quinolinate + 5-Phospho-alpha-D-ribose 1-diphosphate (R03348, EC 2.4.2.19). Catalysed by nicotinate-nucleotide pyrophosphorylase (carboxylating): 101786789.
4. Nicotinate D-ribonucleotide <=> Deamino-NAD+. ATP + Nicotinate D-ribonucleotide <=> Diphosphate + Deamino-NAD+ (R03005, EC 2.7.7.1, 2.7.7.18). Catalysed by nicotinamide mononucleotide adenylyltransferase: 101765724.
5. Deamino-NAD+ <=> NAD+. ATP + Deamino-NAD+ + L-Glutamine + H2O <=> AMP + Diphosphate + NAD+ + L-Glutamate (R00257, EC 6.3.5.1). Catalysed by NAD+ synthase (glutamine-hydrolysing): 101778058.

Coenzyme A biosynthesis, pantothenate => CoA (module M00120, complete in this genome)
1. Pantothenate <=> D-4'-Phosphopantothenate. ATP + Pantothenate <=> ADP + D-4'-Phosphopantothenate (R03018, EC 2.7.1.33). Catalysed by type II pantothenate kinase: 101786577.
2. D-4'-Phosphopantothenate <=> (R)-4'-Phosphopantothenoyl-L-cysteine. ATP + D-4'-Phosphopantothenate + L-Cysteine <=> AMP + Diphosphate + (R)-4'-Phosphopantothenoyl-L-cysteine (R04230, EC 6.3.2.51). Catalysed by phosphopantothenate---cysteine ligase (ATP): 101763961, 101772064.
3. (R)-4'-Phosphopantothenoyl-L-cysteine <=> Pantetheine 4'-phosphate. (R)-4'-Phosphopantothenoyl-L-cysteine <=> Pantetheine 4'-phosphate + CO2 (R03269, EC 4.1.1.36). Catalysed by phosphopantothenoylcysteine decarboxylase: 101771111, 101779057.
4. Pantetheine 4'-phosphate <=> Dephospho-CoA. ATP + Pantetheine 4'-phosphate <=> Diphosphate + Dephospho-CoA (R03035, EC 2.7.7.3). Catalysed by pantetheine-phosphate adenylyltransferase: 101762227, 101770052.
5. Dephospho-CoA <=> CoA. ATP + Dephospho-CoA <=> ADP + CoA (R00130, EC 2.7.1.24). Catalysed by dephospho-CoA kinase: 101784470.

Biotin biosynthesis, pimeloyl-ACP/CoA => biotin (module M00123, complete in this genome)
1. Pimeloyl-[acyl-carrier protein] <=> 8-Amino-7-oxononanoate. Pimeloyl-[acyl-carrier protein] + L-Alanine <=> 8-Amino-7-oxononanoate + Acyl-carrier protein + CO2 (R10124, EC 2.3.1.47). Catalysed by 8-amino-7-oxononanoate synthase: 101780932.
2. New starting compound: Pimeloyl-CoA <=> 8-Amino-7-oxononanoate. Pimeloyl-CoA + L-Alanine <=> 8-Amino-7-oxononanoate + CoA + CO2 (R03210, EC 2.3.1.47). Catalysed by 8-amino-7-oxononanoate synthase: 101780932.
3. 8-Amino-7-oxononanoate <=> 7,8-Diaminononanoate. S-Adenosyl-L-methionine + 8-Amino-7-oxononanoate <=> S-Adenosyl-4-methylthio-2-oxobutanoate + 7,8-Diaminononanoate (R03231, EC 2.6.1.62). Catalysed by bifunctional dethiobiotin synthetase / spermidine---8-amino-7-oxononanoate transaminase: 101776659.
4. 7,8-Diaminononanoate <=> Dethiobiotin. ATP + 7,8-Diaminononanoate + CO2 <=> ADP + Orthophosphate + Dethiobiotin (R03182, EC 6.3.3.3). Catalysed by bifunctional dethiobiotin synthetase / spermidine---8-amino-7-oxononanoate transaminase: 101776659.
5. Dethiobiotin <=> Biotin. Dethiobiotin + Sulfur donor + 2 S-Adenosyl-L-methionine + 2 e- + 2 H+ <=> Biotin + 2 L-Methionine + 2 5'-Deoxyadenosine (R01078, EC 2.8.1.6). Catalysed by biotin synthase: 101755195, 101757458.

Sphingosine biosynthesis (module M00099, complete in this genome)
1. Palmitoyl-CoA <=> 3-Dehydrosphinganine. Palmitoyl-CoA + L-Serine <=> 3-Dehydrosphinganine + CoA + CO2 (R01281, EC 2.3.1.50). Catalysed by serine palmitoyltransferase: 101758378, 101762477, 101773336.
2. 3-Dehydrosphinganine <=> Sphinganine. Sphinganine + NADP+ <=> 3-Dehydrosphinganine + NADPH + H+ (R02978, EC 1.1.1.102). Catalysed by 3-dehydrosphinganine reductase: 101779245.
3. Sphinganine <=> Dihydroceramide. Acyl-CoA + Sphinganine <=> CoA + Dihydroceramide (R06517, EC 2.3.1.291). Catalysed by ceramide synthase: 101782546.
4. Dihydroceramide <=> N-Acylsphingosine. Dihydroceramide + 2 Ferrocytochrome b5 + Oxygen + 2 H+ <=> N-Acylsphingosine + 2 Ferricytochrome b5 + 2 H2O (R06519, EC 1.14.19.17). Catalysed by sphingolipid 4-desaturase/C4-monooxygenase: 101752771.
5. N-Acylsphingosine <=> Sphingosine. N-Acylsphingosine + H2O <=> Fatty acid + Sphingosine (R01494, EC 3.5.1.23). Catalysed by neutral ceramidase: 101786357, 101787004.

Glycogen biosynthesis, glucose-1P => glycogen/starch (module M00854, complete in this genome)
1. D-Glucose 1-phosphate <=> UDP-glucose. UTP + D-Glucose 1-phosphate <=> Diphosphate + UDP-glucose (R00289, EC 2.7.7.64, 2.7.7.9). Catalysed by UTP--glucose-1-phosphate uridylyltransferase: 101760727, 101786399; UDP-sugar pyrophosphorylase: 101760295, 101768879; UTP---glucose-1-phosphate uridylyltransferase: 101759565.
2. UDP-glucose <=> Amylose. UDP-glucose + Amylose <=> UDP + Amylose (R00292, EC 2.4.1.242). Catalysed by granule-bound starch synthase: WAXY (101761090), 101786779.
3. From the substrate of step 1: D-Glucose 1-phosphate <=> ADP-glucose. ATP + D-Glucose 1-phosphate <=> Diphosphate + ADP-glucose (R00948, EC 2.7.7.27). Catalysed by glucose-1-phosphate adenylyltransferase: 101755337, 101759783, 101765110, 101768017, 101770526, 101786924.
4. ADP-glucose <=> Amylose. ADP-glucose + Amylose <=> ADP + Amylose (R02421, EC 2.4.1.21, 2.4.1.242). Catalysed by starch synthase: 101752753, 101758779, 101761472, 101763655, 101774804, 101781445, 101785561, 101786898; granule-bound starch synthase: WAXY, 101786779.
5. Amylose <=> Starch (R02110, EC 2.4.1.18). Catalysed by 1,4-alpha-glucan branching enzyme: 101755745, 101774505, 101778660, 101781208.

Molybdenum cofactor biosynthesis, GTP => molybdenum cofactor (module M00880, complete in this genome)
1. GTP <=> (8S)-3',8-Cyclo-7,8-dihydroguanosine 5'-triphosphate. GTP + S-Adenosyl-L-methionine + Reduced acceptor <=> (8S)-3',8-Cyclo-7,8-dihydroguanosine 5'-triphosphate + 5'-Deoxyadenosine + L-Methionine + Acceptor (R09394, EC 4.1.99.22). Catalysed by GTP 3',8-cyclase: 101774775.
2. (8S)-3',8-Cyclo-7,8-dihydroguanosine 5'-triphosphate <=> Precursor Z. (8S)-3',8-Cyclo-7,8-dihydroguanosine 5'-triphosphate + H2O <=> Precursor Z + Diphosphate (R11372, EC 4.6.1.17). Catalysed by cyclic pyranopterin monophosphate synthase: 101763066.
3. Precursor Z <=> Molybdopterin. Precursor Z + 2 Thiocarboxy-[sulfur-carrier protein] <=> Molybdopterin + 2 Sulfur-carrier protein (R09395, EC 2.8.1.12). Catalysed by molybdopterin synthase catalytic subunit: 101786078.
4. Molybdopterin <=> Adenylated molybdopterin. ATP + Molybdopterin <=> Diphosphate + Adenylated molybdopterin (R09726, EC 2.7.7.75). Catalysed by gephyrin: 101771834.
5. Adenylated molybdopterin <=> Molybdoenzyme molybdenum cofactor. Adenylated molybdopterin + Molybdate <=> Molybdoenzyme molybdenum cofactor + AMP + H2O (R09735, EC 2.10.1.1). Catalysed by gephyrin: 101771834.

Adenine ribonucleotide biosynthesis, IMP => ADP,ATP (module M00049, complete in this genome)
1. IMP <=> N6-(1,2-Dicarboxyethyl)-AMP. GTP + IMP + L-Aspartate <=> GDP + Orthophosphate + N6-(1,2-Dicarboxyethyl)-AMP (R01135, EC 6.3.4.4). Catalysed by adenylosuccinate synthase: 101758496, 101759604.
2. N6-(1,2-Dicarboxyethyl)-AMP <=> AMP. N6-(1,2-Dicarboxyethyl)-AMP <=> Fumarate + AMP (R01083, EC 4.3.2.2). Catalysed by adenylosuccinate lyase: 101773652.
3. AMP <=> ADP. ATP + AMP <=> 2 ADP (R00127, EC 2.7.4.3). Catalysed by adenylate kinase: 101753887, 101763558, 101771045, 101776658, 101784185, 101785067; adenylate kinase: 101753046, 101782268.
4. ADP <=> ATP. ATP + NDP <=> ADP + Nucleoside triphosphate (R00331, EC 2.7.4.6). Catalysed by nucleoside-diphosphate kinase: 101755658, 101766493, 101780441, 101781016, 101781699.

Abscisic acid biosynthesis, plants, 9'-cis-neoxanthin/9-cis-violaxanthin => abscisic acid (module M00372, complete in this genome)
1. 9'-cis-Neoxanthin <=> Xanthoxin. 9'-cis-Neoxanthin + Oxygen <=> Xanthoxin + C25-Allenic-apo-aldehyde (R06952, EC 1.13.11.51). Catalysed by 9-cis-epoxycarotenoid dioxygenase: 101766978, 101770668, 101778945, 101783411.
2. New starting compound: 9-cis-Violaxanthin <=> Xanthoxin. 9-cis-Violaxanthin + Oxygen <=> Xanthoxin + C25-Epoxy-apo-aldehyde (R06953, EC 1.13.11.51). Catalysed by 9-cis-epoxycarotenoid dioxygenase: 101766978, 101770668, 101778945, 101783411.
3. Xanthoxin <=> Abscisic aldehyde. Xanthoxin + NAD+ <=> Abscisic aldehyde + NADH + H+ (R06954, EC 1.1.1.288). Catalysed by xanthoxin dehydrogenase: 101756331, 101757665.
4. Abscisic aldehyde <=> Abscisate. Abscisic aldehyde + H2O + Oxygen <=> Abscisate + Hydrogen peroxide (R06957, EC 1.2.3.14). Catalysed by abscisic-aldehyde oxidase: 101756412, 101757363, 101758308, 101763740.

C4-dicarboxylic acid cycle, NADP - malic enzyme type (module M00172, complete in this genome)
1. Phosphoenolpyruvate <=> Oxaloacetate. Reaction R00345 (PPC1, 101754610, 101764206, 101776545, 101778256), as in step 1 of module M00171.
2. Oxaloacetate <=> (S)-Malate. (S)-Malate + NADP+ <=> Oxaloacetate + NADPH + H+ (R00343, EC 1.1.1.82). Catalysed by malate dehydrogenase (NADP+): 101754520, 101775740.
3. (S)-Malate <=> Pyruvate + CO2. (S)-Malate + NADP+ <=> Pyruvate + CO2 + NADPH + H+ (R00216, EC 1.1.1.40). Catalysed by malate dehydrogenase (oxaloacetate-decarboxylating)(NADP+): 101757986, 101777875, 101779095, 101782922, 111257055.
4. Pyruvate <=> Phosphoenolpyruvate. Reaction R00206 (101754322, 101760933), as in step 8 of module M00171.

Glycine cleavage system (module M00621, complete in this genome)
1. Glycine + Lipoylprotein <=> [Protein]-S8-aminomethyldihydrolipoyllysine + CO2 (R03425, EC 1.4.4.2). Catalysed by glycine cleavage system P protein (glycine dehydrogenase): 101783792.
2. [Protein]-S8-aminomethyldihydrolipoyllysine + Tetrahydrofolate <=> Dihydrolipoylprotein + 5,10-Methylenetetrahydrofolate + Ammonia (R04125, EC 2.1.2.10). Catalysed by glycine cleavage system T protein (aminomethyltransferase): 101773028.
3. Dihydrolipoylprotein <=> Lipoylprotein. Dihydrolipoylprotein + NAD+ <=> Lipoylprotein + NADH + H+ (R03815, EC 1.8.1.4). Catalysed by dihydrolipoyl dehydrogenase: 101756978, 101760312, 101763461, 101769227.
4. From the substrate of step 2: Glycine + Tetrahydrofolate <=> Ammonia + 5,10-Methylenetetrahydrofolate. Reaction R01221 (101783792, 101756978, 101760312, 101763461, 101769227, 101773028, 101756656, 101763998, 101766600), as in step 10 of module M00532.

Leucine biosynthesis, 2-oxoisovalerate => 2-oxoisocaproate (module M00432, complete in this genome)
1. 3-Methyl-2-oxobutanoic acid + Acetyl-CoA <=> alpha-Isopropylmalate. alpha-Isopropylmalate + CoA <=> Acetyl-CoA + 3-Methyl-2-oxobutanoic acid + H2O (R01213, EC 2.3.3.13). Catalysed by 2-isopropylmalate synthase: 101754154, 101767679.
2. alpha-Isopropylmalate => (2R,3S)-3-Isopropylmalate. alpha-Isopropylmalate <=> 2-Isopropylmaleate + H2O (R03968, EC 4.2.1.33). Catalysed by 3-isopropylmalate/(R)-2-methylmalate dehydratase large subunit: 101766127; 3-isopropylmalate/(R)-2-methylmalate dehydratase small subunit: 101779382. Then: (2R,3S)-3-Isopropylmalate <=> 2-Isopropylmaleate + H2O (R04001, EC 4.2.1.33). Catalysed by 3-isopropylmalate/(R)-2-methylmalate dehydratase large subunit: 101766127; 3-isopropylmalate/(R)-2-methylmalate dehydratase small subunit: 101779382.
3. (2R,3S)-3-Isopropylmalate <=> 4-Methyl-2-oxopentanoate. (2R,3S)-3-Isopropylmalate + NAD+ <=> (2S)-2-Isopropyl-3-oxosuccinate + NADH + H+ (R04426, EC 1.1.1.85). Catalysed by 3-isopropylmalate dehydrogenase: 101771044. Then: 4-Methyl-2-oxopentanoate + CO2 <=> (2S)-2-Isopropyl-3-oxosuccinate (R01652). Non-enzymatic.

Fatty acid biosynthesis, initiation (module M00082, complete in this genome)
1. Acetyl-CoA <=> Malonyl-CoA. ATP + Acetyl-CoA + HCO3- <=> ADP + Orthophosphate + Malonyl-CoA (R00742, EC 6.4.1.2). Catalysed by acetyl-CoA carboxylase / biotin carboxylase 1: 101776467, 101781270.
2. Malonyl-CoA <=> Malonyl-[acyl-carrier protein]. Malonyl-CoA + Acyl-carrier protein <=> CoA + Malonyl-[acyl-carrier protein] (R01626, EC 2.3.1.39). Catalysed by [acyl-carrier-protein] S-malonyltransferase: 101785376.
3. From the substrate of step 1: Acetyl-CoA <=> Acetyl-[acyl-carrier protein]. Reaction R01624. No gene is listed for this step.
4. Acetyl-[acyl-carrier protein] + Malonyl-[acyl-carrier protein] <=> Acetoacetyl-[acp]. Reaction R04355 (101763737, 101765105, 101765828, 101768198, 101777470, 101782136, 101783757), as in step 1 of module M00083.
- Alternative to steps 3-4: Acetyl-CoA + Malonyl-[acyl-carrier protein] <=> Acetoacetyl-[acp]. Acetyl-CoA + Malonyl-[acyl-carrier protein] <=> Acetoacetyl-[acp] + CoA + CO2 (R10707, EC 2.3.1.180). Catalysed by 3-oxoacyl-[acyl-carrier-protein] synthase III: 101759814.

Triacylglycerol biosynthesis (module M00089, complete in this genome)
1. sn-Glycerol 3-phosphate <=> 1-Acyl-sn-glycerol 3-phosphate. sn-Glycerol 3-phosphate + Acyl-CoA <=> 1-Acyl-sn-glycerol 3-phosphate + CoA (R00851, EC 2.3.1.15). Catalysed by glycerol-3-phosphate O-acyltransferase: 101762157; glycerol-3-phosphate O-acyltransferase 3/4: 101778075; glycerol-3-phosphate acyltransferase: 101757169, 101757809, 101759630, 101761462, 101762131, 101763164, 101764489, 101770971, 101771762, 101774962, 101774968, 101785157.
2. 1-Acyl-sn-glycerol 3-phosphate <=> Phosphatidate. Phosphatidate + CoA <=> 1-Acyl-sn-glycerol 3-phosphate + Acyl-CoA (R02241, EC 2.3.1.51). Catalysed by 1-acyl-sn-glycerol-3-phosphate acyltransferase: 101777836; lysocardiolipin and lysophospholipid acyltransferase: 101761251, 101783877; lysophospholipid acyltransferase: 101786495; lysophosphatidic acid acyltransferase / lysophosphatidylinositol acyltransferase: 101764153; TAG lipase / steryl ester hydrolase / phospholipase A2 / LPA acyltransferase: 101756741, 101775418.
3. Phosphatidate <=> 1,2-Diacyl-sn-glycerol. Phosphatidate + H2O <=> 1,2-Diacyl-sn-glycerol + Orthophosphate (R02239, EC 3.1.3.4). Catalysed by phosphatidate phosphatase LPIN: 101759690, 101775774.
4. 1,2-Diacyl-sn-glycerol <=> Triacylglycerol. Triacylglycerol + CoA <=> 1,2-Diacyl-sn-glycerol + Acyl-CoA (R02251, EC 2.3.1.20). Catalysed by diacylglycerol O-acyltransferase 1: 101759157, 101778658; diacylglycerol O-acyltransferase 2, plant: 101754473, 101778980; diacylglycerol O-acyltransferase 3, plant: 101768353; diacylglycerol/phytol O-acyltransferase: 101755026, 101757133.

Lipoic acid biosynthesis, plants and bacteria, octanoyl-ACP => dihydrolipoyl-E2/H (module M00881, complete in this genome)
1. Octanoyl-[acp] <=> [Lipoyl-carrier protein E2]-N6-octanoyl-L-lysine. Octanoyl-[acp] + Lipoyl-carrier protein E2 <=> [Lipoyl-carrier protein E2]-N6-octanoyl-L-lysine + Acyl-carrier protein (R12427, EC 2.3.1.181). Catalysed by lipoyl(octanoyl) transferase: 101785356.
2. [Lipoyl-carrier protein E2]-N6-octanoyl-L-lysine <=> Enzyme N6-(dihydrolipoyl)lysine. [Lipoyl-carrier protein E2]-N6-octanoyl-L-lysine + [Fe-S] cluster scaffold protein carrying a [4Fe-4S]2+ cluster + 2 S-Adenosyl-L-methionine + 2 Reduced [2Fe-2S] ferredoxin + 8 H+ <=> Enzyme N6-(dihydrolipoyl)lysine + [Fe-S] cluster scaffold protein + 2 Hydrogen sulfide + 4 Fe2+ + 2 L-Methionine + 2 5'-Deoxyadenosine + 2 Oxidized [2Fe-2S] ferredoxin (R12423, EC 2.8.1.8). Catalysed by lipoyl synthase: 101761119, 101764943, 101766333.
3. From the substrate of step 1: Octanoyl-[acp] <=> [Glycine cleavage system H]-N6-octanoyl-L-lysine. Octanoyl-[acp] + Glycine cleavage system H <=> [Glycine cleavage system H]-N6-octanoyl-L-lysine + Acyl-carrier protein (R12428, EC 2.3.1.181). Catalysed by lipoyl(octanoyl) transferase: 101785356; lipoyl(octanoyl) transferase 2: 101756619.
